Methane metabolism in Shigella sonnei Ss046
Subsystem of AGORA 1.03 Shigella sonnei Ss046, a genome-scale metabolic model of Shigella sonnei Ss046. It holds 3 reactions and 2 genes.

reaction | equation | compartment | EC | gene rule | PMID
6-phospho-3-hexuloisomerase | D-arabino-6-Phospho-hex-3-ulose ⇌ D-Fructose 6-phosphate | cytosol | - | g.720.peg.3402 | -
formaldehyde dehydrogenase | hydroxymethylglutathione + Nicotinamide adenine dinucleotide ⇌ S-formylglutathionate(1-) + proton + Nicotinamide adenine dinucleotide - reduced | cytosol | 1.1.1, 1.1.1.284 | g.720.peg.3515 | -
S-(hydroxymethyl)glutathione:NADP+ oxidoreductase | S-(hydroxymethyl)glutathione(1-) + Nicotinamide adenine dinucleotide phosphate ⇌ S-formylglutathionate(1-) + proton + Nicotinamide adenine dinucleotide phosphate - reduced | cytosol | - | g.720.peg.3515 | -

Genes: g.720.peg.3402, g.720.peg.3515